Reactions with no subsystem in Komagataella phaffii GS115 (part 70 of 116)
Subsystem of pcSecPichia_NG (edkerk/pcSecYeastSpecies), a genome-scale metabolic model of Komagataella phaffii GS115. It holds 18053 reactions and 849 genes.

14229. PAS_chr4_0021_Post_translation_PSTA_sec_SEC61SEC63C_complex
   PAS_chr4_0021_translocate_2 => PAS_chr4_0021_translocate_3  (cytoplasm)

14230. PAS_chr4_0021_ERNG_NG_OSTC_complex ER N-glycosylation
   (Glc)3(GlcNAc)2(Man)9(PP-Dol)1 + PAS_chr4_0021 => Dolichyl phosphate + PAS_chr4_0021_G3M9  (endoplasmic reticulum)

14231. PAS_chr4_0021_ERNG_FLI_NG_Cwh41p_complex ER Glycan trimming I
   H2O + PAS_chr4_0021_G3M9 => D-Glucose + PAS_chr4_0021_G2M9  (endoplasmic reticulum)

14232. PAS_chr4_0021_ERNG_FLII_NG_Rot2p_complex ER Glycan trimming II
   H2O + PAS_chr4_0021_G2M9 => D-Glucose + PAS_chr4_0021_G1M9  (endoplasmic reticulum)

14233. PAS_chr4_0021_ERNG_FLIII_NG_Rot2p_complex ER Glycan trimming III
   H2O + PAS_chr4_0021_G1M9 => D-Glucose + PAS_chr4_0021_M9  (endoplasmic reticulum)

14234. PAS_chr4_0021_ERNG_FLIV_NG_Mns1p_complex ER demanosylation I
   H2O + PAS_chr4_0021_M9 => D-Mannose + PAS_chr4_0021_M8  (endoplasmic reticulum)

14235. PAS_chr4_0021_M8_COPII_TransM_ERGL1B_sec_Sec12p_Sar1p_Sec23p_Sec24p_Bet1p_Bos1p_complex Pre budding complex forming for soluble proteins
   H2O + GTP + PAS_chr4_0021_M8 => Phosphate + H+ + GDP + PAS_chr4_0021_M8_COP_coated  (endoplasmic reticulum)

14236. PAS_chr4_0021_M8_COPII_TransM_ERGL1B_sec_Sec12p_Sar1p_Shl23p_Lst1p_Bet1p_Bos1p_complex Pre budding complex forming for soluble proteins
   H2O + GTP + PAS_chr4_0021_M8 => Phosphate + H+ + GDP + PAS_chr4_0021_M8_COP_coated  (endoplasmic reticulum)

14237. PAS chr4 0021 M9 ERAD misfold sec Kar2p complex
   14 ATP + 14 H2O + PAS_chr4_0021_M9 => 14 ADP + 14 Phosphate + 14 H+ + PAS_chr4_0021_M9_misf  (endoplasmic reticulum)

14238. PAS chr4 0021 M9 ERAD2B
   PAS_chr4_0021_M9_misf => PAS_chr4_0021_M9_misf_G1  (endoplasmic reticulum)

14239. PAS_chr4_0021_M9_ER demanosylation_s_ERAD3A_sec_Mns1p_complex
   H2O + PAS_chr4_0021_M9_misf_G1 => D-Mannose + PAS_chr4_0021_M9_misf_G2  (endoplasmic reticulum)

14240. PAS_chr4_0021_M9_ERNG_FL_NG_Htm1p_Pdi1P complex ER demanosylation
   H2O + PAS_chr4_0021_M9_misf_G2 => D-Mannose + PAS_chr4_0021_M9_misf_G3  (endoplasmic reticulum)

14241. PAS chr4 0021 M9 GPImisfoldII
   PAS_chr4_0021_M9_misf_G3 => PAS_chr4_0021_M9_misf_G4  (endoplasmic reticulum)

14242. PAS_chr4_0021_M9_Survaliancecplx formation of misfoled protein_Yos9p_Hrd3p_Hrd1p_Usa1p_Der1p
   PAS_chr4_0021_M9_misf_G4 => PAS_chr4_0021_M9_misf_G5  (endoplasmic reticulum)

14243. PAS chr4 0021 M9 cycle accumulation
   PAS_chr4_0021_M9_misf => PAS_chr4_0021_M9_misf2  (endoplasmic reticulum)

14244. PAS chr4 0021 M9 cycle accumulation sec acc kar2p complex
   140 ATP + 140 H2O + PAS_chr4_0021_M9_misf2 => 140 ADP + 140 Phosphate + 140 H+ + PAS_chr4_0021_M9_misfolding_acc  (endoplasmic reticulum)

14245. PAS_chr4_0023 folding into c
   PAS_chr4_0023_peptide => PAS_chr4_0023_folding  (cytoplasm)

14246. PAS_chr4_0023 Misfolding
   PAS_chr4_0023_folding => PAS_chr4_0023_misfolding  (cytoplasm)

14247. PAS_chr4_0023 Misfolding
   PAS_chr4_0023_misfolding => PAS_chr4_0023_subunit  (cytoplasm)

14248. r_PAS_chr4_0023_subunit_degradation
   386 H2O + 386 ATP + PAS_chr4_0023_subunit => 386 H+ + 386 Phosphate + 11 L-Glutamine + 22 L-Glutamate + 386 ADP + 3 L-Methionine + 23 L-Serine + 16 L-Alanine + 18 L-Aspartate + 18 Glycine + 16 L-Asparagine + 12 L-Arginine + 2 L-Tryptophan + 14 L-Phenylalanine + 18 L-Lysine + 10 L-Tyrosine + 15 L-Threonine + 4 L-Cysteine + 26 L-Leucine + 10 L-Histidine + 30 L-Valine + 9 L-Proline + 21 L-Isoleucine  (cytoplasm)

14249. PAS_chr4_0043 folding into c
   PAS_chr4_0043_peptide => PAS_chr4_0043_folding  (cytoplasm)

14250. PAS_chr4_0043 Misfolding
   PAS_chr4_0043_folding => PAS_chr4_0043_misfolding  (cytoplasm)

14251. PAS_chr4_0043 Misfolding
   PAS_chr4_0043_misfolding => PAS_chr4_0043_subunit  (cytoplasm)

14252. r_PAS_chr4_0043_subunit_degradation
   651 H2O + 651 ATP + PAS_chr4_0043_subunit => 651 H+ + 651 Phosphate + 11 L-Glutamine + 33 L-Glutamate + 651 ADP + 7 L-Methionine + 20 L-Serine + 48 L-Alanine + 25 L-Aspartate + 48 Glycine + 33 L-Asparagine + 16 L-Arginine + 6 L-Tryptophan + 21 L-Phenylalanine + 33 L-Lysine + 16 L-Tyrosine + 31 L-Threonine + 4 L-Cysteine + 39 L-Leucine + 8 L-Histidine + 40 L-Valine + 23 L-Proline + 40 L-Isoleucine  (cytoplasm)

14253. PAS_chr4_0050 folding into c
   PAS_chr4_0050_peptide => PAS_chr4_0050_folding  (cytoplasm)

14254. PAS_chr4_0050 Misfolding
   PAS_chr4_0050_folding => PAS_chr4_0050_misfolding  (cytoplasm)

14255. PAS_chr4_0050 Misfolding
   PAS_chr4_0050_misfolding => PAS_chr4_0050_subunit  (cytoplasm)

14256. r_PAS_chr4_0050_subunit_degradation
   366 H2O + 366 ATP + PAS_chr4_0050_subunit => 366 H+ + 366 Phosphate + 14 L-Glutamine + 25 L-Glutamate + 366 ADP + 5 L-Methionine + 17 L-Serine + 23 L-Alanine + 18 L-Aspartate + 8 Glycine + 15 L-Asparagine + 16 L-Arginine + 2 L-Tryptophan + 12 L-Phenylalanine + 20 L-Lysine + 12 L-Tyrosine + 12 L-Threonine + 2 L-Cysteine + 26 L-Leucine + 3 L-Histidine + 19 L-Valine + 16 L-Proline + 18 L-Isoleucine  (cytoplasm)

14257. PAS_chr4_0052_Post_translation_PSTA_sec_RAC_complex
   PAS_chr4_0052_peptide => PAS_chr4_0052_translocate_1  (cytoplasm)

14258. PAS_chr4_0052_Post_translation_PSTA_sec_Ssa1_Ydj1_Snl1_complex
   H2O + ATP + PAS_chr4_0052_translocate_1 => H+ + Phosphate + ADP + PAS_chr4_0052_translocate_2  (cytoplasm)

14259. PAS_chr4_0052_Post_translation_PSTA_sec_SEC61SEC63C_complex
   PAS_chr4_0052_translocate_2 => PAS_chr4_0052_translocate_3  (cytoplasm)

14260. PAS_chr4_0052_ERNG_NG_OSTC_complex ER N-glycosylation
   3 (Glc)3(GlcNAc)2(Man)9(PP-Dol)1 + PAS_chr4_0052 => 3 Dolichyl phosphate + PAS_chr4_0052_G3M9  (endoplasmic reticulum)

14261. PAS_chr4_0052_ERNG_FLI_NG_Cwh41p_complex ER Glycan trimming I
   3 H2O + PAS_chr4_0052_G3M9 => 3 D-Glucose + PAS_chr4_0052_G2M9  (endoplasmic reticulum)

14262. PAS_chr4_0052_ERNG_FLII_NG_Rot2p_complex ER Glycan trimming II
   3 H2O + PAS_chr4_0052_G2M9 => 3 D-Glucose + PAS_chr4_0052_G1M9  (endoplasmic reticulum)

14263. PAS_chr4_0052_ERNG_FLIII_NG_Rot2p_complex ER Glycan trimming III
   3 H2O + PAS_chr4_0052_G1M9 => 3 D-Glucose + PAS_chr4_0052_M9  (endoplasmic reticulum)

14264. PAS_chr4_0052_ERNG_FLIV_NG_Mns1p_complex ER demanosylation I
   3 H2O + PAS_chr4_0052_M9 => 3 D-Mannose + PAS_chr4_0052_M8  (endoplasmic reticulum)

14265. PAS_chr4_0052_M8_COPII_TransM_ERGL1B_sec_Sec12p_Sar1p_Sec23p_Sec24p_Bet1p_Bos1p_complex Pre budding complex forming for soluble proteins
   H2O + GTP + PAS_chr4_0052_M8 => Phosphate + H+ + GDP + PAS_chr4_0052_M8_COP_coated  (endoplasmic reticulum)

14266. PAS_chr4_0052_M8_COPII_TransM_ERGL1B_sec_Sec12p_Sar1p_Shl23p_Lst1p_Bet1p_Bos1p_complex Pre budding complex forming for soluble proteins
   H2O + GTP + PAS_chr4_0052_M8 => Phosphate + H+ + GDP + PAS_chr4_0052_M8_COP_coated  (endoplasmic reticulum)

14267. PAS chr4 0052 M9 ERAD misfold sec Kar2p complex
   11 ATP + 11 H2O + PAS_chr4_0052_M9 => 11 ADP + 11 Phosphate + 11 H+ + PAS_chr4_0052_M9_misf  (endoplasmic reticulum)

14268. PAS chr4 0052 M9 ERAD2B
   PAS_chr4_0052_M9_misf => PAS_chr4_0052_M9_misf_G1  (endoplasmic reticulum)

14269. PAS_chr4_0052_M9_ER demanosylation_s_ERAD3A_sec_Mns1p_complex
   3 H2O + PAS_chr4_0052_M9_misf_G1 => 3 D-Mannose + PAS_chr4_0052_M9_misf_G2  (endoplasmic reticulum)

14270. PAS_chr4_0052_M9_ERNG_FL_NG_Htm1p_Pdi1P complex ER demanosylation
   3 H2O + PAS_chr4_0052_M9_misf_G2 => 3 D-Mannose + PAS_chr4_0052_M9_misf_G3  (endoplasmic reticulum)

14271. PAS chr4 0052 M9 GPImisfoldII
   PAS_chr4_0052_M9_misf_G3 => PAS_chr4_0052_M9_misf_G4  (endoplasmic reticulum)

14272. PAS chr4 0052 M9 sec Ubc6p Ubc7p Hrd1p Hrd3p Der1p complex
   PAS_chr4_0052_M9_misf_G4 => PAS_chr4_0052_M9_misf_G5  (endoplasmic reticulum)

14273. PAS chr4 0052 M9 ERADM2 sec Ubc6p Ubc7p Doa10p complex
   PAS_chr4_0052_M9_misf_G4 => PAS_chr4_0052_M9_misf_G5  (endoplasmic reticulum)

14274. PAS chr4 0052 M9 cycle accumulation
   PAS_chr4_0052_M9_misf => PAS_chr4_0052_M9_misf2  (endoplasmic reticulum)

14275. PAS chr4 0052 M9 cycle accumulation sec acc kar2p complex
   110 ATP + 110 H2O + PAS_chr4_0052_M9_misf2 => 110 ADP + 110 Phosphate + 110 H+ + PAS_chr4_0052_M9_misfolding_acc  (endoplasmic reticulum)

14276. PAS_chr4_0055_Post_translation_PSTA_sec_RAC_complex
   PAS_chr4_0055_peptide => PAS_chr4_0055_translocate_1  (cytoplasm)

14277. PAS_chr4_0055_Post_translation_PSTA_sec_Ssa1_Ydj1_Snl1_complex
   H2O + ATP + PAS_chr4_0055_translocate_1 => H+ + Phosphate + ADP + PAS_chr4_0055_translocate_2  (cytoplasm)

14278. PAS_chr4_0055_Post_translation_PSTA_sec_SEC61SEC63C_complex
   PAS_chr4_0055_translocate_2 => PAS_chr4_0055_translocate_3  (cytoplasm)

14279. PAS_chr4_0060 folding into c
   PAS_chr4_0060_peptide => PAS_chr4_0060_folding  (cytoplasm)

14280. PAS_chr4_0060 Misfolding
   PAS_chr4_0060_folding => PAS_chr4_0060_misfolding  (cytoplasm)

14281. PAS_chr4_0060 Misfolding
   PAS_chr4_0060_misfolding => PAS_chr4_0060_subunit  (cytoplasm)

14282. r_PAS_chr4_0060_subunit_degradation
   202 H2O + 202 ATP + PAS_chr4_0060_subunit => 202 H+ + 202 Phosphate + 6 L-Glutamine + 13 L-Glutamate + 202 ADP + 7 L-Methionine + 4 L-Serine + 5 L-Alanine + 7 L-Aspartate + 14 Glycine + 9 L-Asparagine + 6 L-Arginine + L-Tryptophan + 6 L-Phenylalanine + 13 L-Lysine + 6 L-Tyrosine + 6 L-Threonine + 3 L-Cysteine + 12 L-Leucine + 4 L-Histidine + 12 L-Valine + 7 L-Proline + 16 L-Isoleucine  (cytoplasm)

14283. PAS_chr4_0063_Post_translation_PSTA_sec_RAC_complex
   PAS_chr4_0063_peptide => PAS_chr4_0063_translocate_1  (cytoplasm)

14284. PAS_chr4_0063_Post_translation_PSTA_sec_Ssa1_Ydj1_Snl1_complex
   H2O + ATP + PAS_chr4_0063_translocate_1 => H+ + Phosphate + ADP + PAS_chr4_0063_translocate_2  (cytoplasm)

14285. PAS_chr4_0063_Post_translation_PSTA_sec_SEC61SEC63C_complex
   PAS_chr4_0063_translocate_2 => PAS_chr4_0063_translocate_3  (cytoplasm)

14286. PAS_chr4_0063_ERNG_NG_OSTC_complex ER N-glycosylation
   (Glc)3(GlcNAc)2(Man)9(PP-Dol)1 + PAS_chr4_0063 => Dolichyl phosphate + PAS_chr4_0063_G3M9  (endoplasmic reticulum)

14287. PAS_chr4_0063_ERNG_FLI_NG_Cwh41p_complex ER Glycan trimming I
   H2O + PAS_chr4_0063_G3M9 => D-Glucose + PAS_chr4_0063_G2M9  (endoplasmic reticulum)

14288. PAS_chr4_0063_ERNG_FLII_NG_Rot2p_complex ER Glycan trimming II
   H2O + PAS_chr4_0063_G2M9 => D-Glucose + PAS_chr4_0063_G1M9  (endoplasmic reticulum)

14289. PAS_chr4_0063_ERNG_FLIII_NG_Rot2p_complex ER Glycan trimming III
   H2O + PAS_chr4_0063_G1M9 => D-Glucose + PAS_chr4_0063_M9  (endoplasmic reticulum)

14290. PAS_chr4_0063_ERNG_FLIV_NG_Mns1p_complex ER demanosylation I
   H2O + PAS_chr4_0063_M9 => D-Mannose + PAS_chr4_0063_M8  (endoplasmic reticulum)

14291. PAS_chr4_0063_M8_COPII_TransM_ERGL1B_sec_Sec12p_Sar1p_Sec23p_Sec24p_Bet1p_Bos1p_complex Pre budding complex forming for soluble proteins
   H2O + GTP + PAS_chr4_0063_M8 => Phosphate + H+ + GDP + PAS_chr4_0063_M8_COP_coated  (endoplasmic reticulum)

14292. PAS_chr4_0063_M8_COPII_TransM_ERGL1B_sec_Sec12p_Sar1p_Shl23p_Lst1p_Bet1p_Bos1p_complex Pre budding complex forming for soluble proteins
   H2O + GTP + PAS_chr4_0063_M8 => Phosphate + H+ + GDP + PAS_chr4_0063_M8_COP_coated  (endoplasmic reticulum)

14293. PAS chr4 0063 M9 ERAD misfold sec Kar2p complex
   12 ATP + 12 H2O + PAS_chr4_0063_M9 => 12 ADP + 12 Phosphate + 12 H+ + PAS_chr4_0063_M9_misf  (endoplasmic reticulum)

14294. PAS chr4 0063 M9 ERAD2B
   PAS_chr4_0063_M9_misf => PAS_chr4_0063_M9_misf_G1  (endoplasmic reticulum)

14295. PAS_chr4_0063_M9_ER demanosylation_s_ERAD3A_sec_Mns1p_complex
   H2O + PAS_chr4_0063_M9_misf_G1 => D-Mannose + PAS_chr4_0063_M9_misf_G2  (endoplasmic reticulum)

14296. PAS_chr4_0063_M9_ERNG_FL_NG_Htm1p_Pdi1P complex ER demanosylation
   H2O + PAS_chr4_0063_M9_misf_G2 => D-Mannose + PAS_chr4_0063_M9_misf_G3  (endoplasmic reticulum)

14297. PAS chr4 0063 M9 GPImisfoldII
   PAS_chr4_0063_M9_misf_G3 => PAS_chr4_0063_M9_misf_G4  (endoplasmic reticulum)

14298. PAS chr4 0063 M9 sec Ubc6p Ubc7p Hrd1p Hrd3p Der1p complex
   PAS_chr4_0063_M9_misf_G4 => PAS_chr4_0063_M9_misf_G5  (endoplasmic reticulum)

14299. PAS chr4 0063 M9 ERADM2 sec Ubc6p Ubc7p Doa10p complex
   PAS_chr4_0063_M9_misf_G4 => PAS_chr4_0063_M9_misf_G5  (endoplasmic reticulum)

14300. PAS chr4 0063 M9 cycle accumulation
   PAS_chr4_0063_M9_misf => PAS_chr4_0063_M9_misf2  (endoplasmic reticulum)

14301. PAS chr4 0063 M9 cycle accumulation sec acc kar2p complex
   120 ATP + 120 H2O + PAS_chr4_0063_M9_misf2 => 120 ADP + 120 Phosphate + 120 H+ + PAS_chr4_0063_M9_misfolding_acc  (endoplasmic reticulum)

14302. PAS_chr4_0065 folding into c
   PAS_chr4_0065_peptide => PAS_chr4_0065_folding  (cytoplasm)

14303. PAS_chr4_0065 Misfolding
   PAS_chr4_0065_folding => PAS_chr4_0065_misfolding  (cytoplasm)

14304. PAS_chr4_0065 Misfolding
   PAS_chr4_0065_misfolding => PAS_chr4_0065_subunit  (cytoplasm)

14305. r_PAS_chr4_0065_subunit_degradation
   442 H2O + 442 ATP + PAS_chr4_0065_subunit => 442 H+ + 442 Phosphate + 12 L-Glutamine + 22 L-Glutamate + 442 ADP + 11 L-Methionine + 17 L-Serine + 26 L-Alanine + 20 L-Aspartate + 25 Glycine + 16 L-Asparagine + 14 L-Arginine + 3 L-Tryptophan + 14 L-Phenylalanine + 26 L-Lysine + 18 L-Tyrosine + 15 L-Threonine + 8 L-Cysteine + 32 L-Leucine + 5 L-Histidine + 19 L-Valine + 16 L-Proline + 22 L-Isoleucine  (cytoplasm)

14306. PAS_chr4_0081 folding into c
   PAS_chr4_0081_peptide => PAS_chr4_0081_folding  (cytoplasm)

14307. PAS_chr4_0081 Misfolding
   PAS_chr4_0081_folding => PAS_chr4_0081_misfolding  (cytoplasm)

14308. PAS_chr4_0081 Misfolding
   PAS_chr4_0081_misfolding => PAS_chr4_0081_subunit  (cytoplasm)

14309. r_PAS_chr4_0081_subunit_degradation
   305 H2O + 305 ATP + PAS_chr4_0081_subunit => 305 H+ + 305 Phosphate + 7 L-Glutamine + 16 L-Glutamate + 305 ADP + 6 L-Methionine + 14 L-Serine + 12 L-Alanine + 14 L-Aspartate + 19 Glycine + 15 L-Asparagine + 4 L-Arginine + 9 L-Phenylalanine + 17 L-Lysine + 3 L-Tyrosine + 19 L-Threonine + 2 L-Cysteine + 20 L-Leucine + 5 L-Histidine + 28 L-Valine + 5 L-Proline + 21 L-Isoleucine  (cytoplasm)

14310. PAS_chr4_0111_Post_translation_PSTA_sec_RAC_complex
   PAS_chr4_0111_peptide => PAS_chr4_0111_translocate_1  (cytoplasm)

14311. PAS_chr4_0111_Post_translation_PSTA_sec_Ssa1_Ydj1_Snl1_complex
   H2O + ATP + PAS_chr4_0111_translocate_1 => H+ + Phosphate + ADP + PAS_chr4_0111_translocate_2  (cytoplasm)

14312. PAS_chr4_0111_Post_translation_PSTA_sec_SEC61SEC63C_complex
   PAS_chr4_0111_translocate_2 => PAS_chr4_0111_translocate_3  (cytoplasm)

14313. PAS_chr4_0111_ERNG_NG_OSTC_complex ER N-glycosylation
   2 (Glc)3(GlcNAc)2(Man)9(PP-Dol)1 + PAS_chr4_0111 => 2 Dolichyl phosphate + PAS_chr4_0111_G3M9  (endoplasmic reticulum)

14314. PAS_chr4_0111_ERNG_FLI_NG_Cwh41p_complex ER Glycan trimming I
   2 H2O + PAS_chr4_0111_G3M9 => 2 D-Glucose + PAS_chr4_0111_G2M9  (endoplasmic reticulum)

14315. PAS_chr4_0111_ERNG_FLII_NG_Rot2p_complex ER Glycan trimming II
   2 H2O + PAS_chr4_0111_G2M9 => 2 D-Glucose + PAS_chr4_0111_G1M9  (endoplasmic reticulum)

14316. PAS_chr4_0111_ERNG_FLIII_NG_Rot2p_complex ER Glycan trimming III
   2 H2O + PAS_chr4_0111_G1M9 => 2 D-Glucose + PAS_chr4_0111_M9  (endoplasmic reticulum)

14317. PAS_chr4_0111_ERNG_FLIV_NG_Mns1p_complex ER demanosylation I
   2 H2O + PAS_chr4_0111_M9 => 2 D-Mannose + PAS_chr4_0111_M8  (endoplasmic reticulum)

14318. PAS_chr4_0111_M8_COPII_TransM_ERGL1B_sec_Sec12p_Sar1p_Sec23p_Sec24p_Bet1p_Bos1p_complex Pre budding complex forming for soluble proteins
   H2O + GTP + PAS_chr4_0111_M8 => Phosphate + H+ + GDP + PAS_chr4_0111_M8_COP_coated  (endoplasmic reticulum)

14319. PAS_chr4_0111_M8_COPII_TransM_ERGL1B_sec_Sec12p_Sar1p_Shl23p_Lst1p_Bet1p_Bos1p_complex Pre budding complex forming for soluble proteins
   H2O + GTP + PAS_chr4_0111_M8 => Phosphate + H+ + GDP + PAS_chr4_0111_M8_COP_coated  (endoplasmic reticulum)

14320. PAS chr4 0111 M9 ERAD misfold sec Kar2p complex
   14 ATP + 14 H2O + PAS_chr4_0111_M9 => 14 ADP + 14 Phosphate + 14 H+ + PAS_chr4_0111_M9_misf  (endoplasmic reticulum)

14321. PAS chr4 0111 M9 ERAD2B
   PAS_chr4_0111_M9_misf => PAS_chr4_0111_M9_misf_G1  (endoplasmic reticulum)

14322. PAS_chr4_0111_M9_ER demanosylation_s_ERAD3A_sec_Mns1p_complex
   2 H2O + PAS_chr4_0111_M9_misf_G1 => 2 D-Mannose + PAS_chr4_0111_M9_misf_G2  (endoplasmic reticulum)

14323. PAS_chr4_0111_M9_ERNG_FL_NG_Htm1p_Pdi1P complex ER demanosylation
   2 H2O + PAS_chr4_0111_M9_misf_G2 => 2 D-Mannose + PAS_chr4_0111_M9_misf_G3  (endoplasmic reticulum)

14324. PAS chr4 0111 M9 GPImisfoldII
   PAS_chr4_0111_M9_misf_G3 => PAS_chr4_0111_M9_misf_G4  (endoplasmic reticulum)

14325. PAS chr4 0111 M9 sec Ubc6p Ubc7p Hrd1p Hrd3p Der1p complex
   PAS_chr4_0111_M9_misf_G4 => PAS_chr4_0111_M9_misf_G5  (endoplasmic reticulum)

14326. PAS chr4 0111 M9 ERADM2 sec Ubc6p Ubc7p Doa10p complex
   PAS_chr4_0111_M9_misf_G4 => PAS_chr4_0111_M9_misf_G5  (endoplasmic reticulum)

14327. PAS chr4 0111 M9 cycle accumulation
   PAS_chr4_0111_M9_misf => PAS_chr4_0111_M9_misf2  (endoplasmic reticulum)

14328. PAS chr4 0111 M9 cycle accumulation sec acc kar2p complex
   140 ATP + 140 H2O + PAS_chr4_0111_M9_misf2 => 140 ADP + 140 Phosphate + 140 H+ + PAS_chr4_0111_M9_misfolding_acc  (endoplasmic reticulum)

14329. PAS_chr4_0112 folding into c
   PAS_chr4_0112_peptide => PAS_chr4_0112_folding  (cytoplasm)

14330. PAS_chr4_0112 Misfolding
   PAS_chr4_0112_folding => PAS_chr4_0112_misfolding  (cytoplasm)

14331. PAS_chr4_0112 Misfolding
   PAS_chr4_0112_misfolding => PAS_chr4_0112_subunit  (cytoplasm)

14332. r_PAS_chr4_0112_subunit_degradation
   483 H2O + 483 ATP + PAS_chr4_0112_subunit => 483 H+ + 483 Phosphate + 13 L-Glutamine + 23 L-Glutamate + 483 ADP + 13 L-Methionine + 30 L-Serine + 28 L-Alanine + 23 L-Aspartate + 23 Glycine + 19 L-Asparagine + 19 L-Arginine + 2 L-Tryptophan + 15 L-Phenylalanine + 21 L-Lysine + 10 L-Tyrosine + 21 L-Threonine + 7 L-Cysteine + 32 L-Leucine + 13 L-Histidine + 26 L-Valine + 16 L-Proline + 19 L-Isoleucine  (cytoplasm)

14333. PAS_chr4_0137 folding into c
   PAS_chr4_0137_peptide => PAS_chr4_0137_folding  (cytoplasm)

14334. PAS_chr4_0137 Misfolding
   PAS_chr4_0137_folding => PAS_chr4_0137_misfolding  (cytoplasm)

14335. PAS_chr4_0137 Misfolding
   PAS_chr4_0137_misfolding => PAS_chr4_0137_subunit  (cytoplasm)

14336. r_PAS_chr4_0137_subunit_degradation
   955 H2O + 955 ATP + PAS_chr4_0137_subunit => 955 H+ + 955 Phosphate + 21 L-Glutamine + 51 L-Glutamate + 955 ADP + 9 L-Methionine + 56 L-Serine + 39 L-Alanine + 53 L-Aspartate + 31 Glycine + 38 L-Asparagine + 23 L-Arginine + 7 L-Tryptophan + 33 L-Phenylalanine + 56 L-Lysine + 35 L-Tyrosine + 39 L-Threonine + 7 L-Cysteine + 81 L-Leucine + 21 L-Histidine + 55 L-Valine + 36 L-Proline + 45 L-Isoleucine  (cytoplasm)

14337. PAS_chr4_0147 folding into c
   PAS_chr4_0147_peptide => PAS_chr4_0147_folding  (cytoplasm)

14338. PAS_chr4_0147 Misfolding
   PAS_chr4_0147_folding => PAS_chr4_0147_misfolding  (cytoplasm)

14339. PAS_chr4_0147 Misfolding
   PAS_chr4_0147_misfolding => PAS_chr4_0147_subunit  (cytoplasm)

14340. r_PAS_chr4_0147_subunit_degradation
   600 H2O + 600 ATP + PAS_chr4_0147_subunit => 600 H+ + 600 Phosphate + 19 L-Glutamine + 24 L-Glutamate + 600 ADP + 6 L-Methionine + 38 L-Serine + 28 L-Alanine + 31 L-Aspartate + 29 Glycine + 20 L-Asparagine + 17 L-Arginine + 5 L-Tryptophan + 28 L-Phenylalanine + 30 L-Lysine + 18 L-Tyrosine + 25 L-Threonine + 5 L-Cysteine + 42 L-Leucine + 8 L-Histidine + 29 L-Valine + 28 L-Proline + 33 L-Isoleucine  (cytoplasm)

14341. PAS_chr4_0149 signal peptide recognition
   PAS_chr4_0149_peptide => PAS_chr4_0149_translocate_1  (cytoplasm)

14342. PAS_chr4_0149 signal peptide recognition
   PAS_chr4_0149_translocate_1 => PAS_chr4_0149_translocate_2  (cytoplasm)

14343. Biding of PAS_chr4_0149-SRPC-SRC to the translocator SEC61C SRCPC and SRC dissociation
   2 H2O + 2 GTP + PAS_chr4_0149_translocate_2 => H+ + 2 Phosphate + 2 GDP + PAS_chr4_0149_translocate_3  (cytoplasm)

14344. Biding of PAS_chr4_0149-SRPC-SRC to the translocator SEC61C alternative SRCPC and SRC dissociation
   2 H2O + 2 GTP + PAS_chr4_0149_translocate_2 => H+ + 2 Phosphate + 2 GDP + PAS_chr4_0149_translocate_3  (cytoplasm)

14345. PAS_chr4_0149_ERNG_NG_OSTC_complex ER N-glycosylation
   2 (Glc)3(GlcNAc)2(Man)9(PP-Dol)1 + PAS_chr4_0149 => 2 Dolichyl phosphate + PAS_chr4_0149_G3M9  (endoplasmic reticulum)

14346. PAS_chr4_0149_ERNG_FLI_NG_Cwh41p_complex ER Glycan trimming I
   2 H2O + PAS_chr4_0149_G3M9 => 2 D-Glucose + PAS_chr4_0149_G2M9  (endoplasmic reticulum)

14347. PAS_chr4_0149_ERNG_FLII_NG_Rot2p_complex ER Glycan trimming II
   2 H2O + PAS_chr4_0149_G2M9 => 2 D-Glucose + PAS_chr4_0149_G1M9  (endoplasmic reticulum)

14348. PAS_chr4_0149_ERNG_FLIII_NG_Rot2p_complex ER Glycan trimming III
   2 H2O + PAS_chr4_0149_G1M9 => 2 D-Glucose + PAS_chr4_0149_M9  (endoplasmic reticulum)

14349. PAS_chr4_0149_ERNG_FLIV_NG_Mns1p_complex ER demanosylation I
   2 H2O + PAS_chr4_0149_M9 => 2 D-Mannose + PAS_chr4_0149_M8  (endoplasmic reticulum)

14350. PAS_chr4_0149_M8_COPII_TransM_ERGL1B_sec_Sec12p_Sar1p_Sec23p_Sec24p_Bet1p_Bos1p_complex Pre budding complex forming for soluble proteins
   H2O + GTP + PAS_chr4_0149_M8 => Phosphate + H+ + GDP + PAS_chr4_0149_M8_COP_coated  (endoplasmic reticulum)

14351. PAS_chr4_0149_M8_COPII_TransM_ERGL1B_sec_Sec12p_Sar1p_Shl23p_Lst1p_Bet1p_Bos1p_complex Pre budding complex forming for soluble proteins
   H2O + GTP + PAS_chr4_0149_M8 => Phosphate + H+ + GDP + PAS_chr4_0149_M8_COP_coated  (endoplasmic reticulum)

14352. PAS chr4 0149 M9 ERAD misfold sec Kar2p complex
   7 ATP + 7 H2O + PAS_chr4_0149_M9 => 7 ADP + 7 Phosphate + 7 H+ + PAS_chr4_0149_M9_misf  (endoplasmic reticulum)

14353. PAS chr4 0149 M9 ERAD2B
   PAS_chr4_0149_M9_misf => PAS_chr4_0149_M9_misf_G1  (endoplasmic reticulum)

14354. PAS_chr4_0149_M9_ER demanosylation_s_ERAD3A_sec_Mns1p_complex
   2 H2O + PAS_chr4_0149_M9_misf_G1 => 2 D-Mannose + PAS_chr4_0149_M9_misf_G2  (endoplasmic reticulum)

14355. PAS_chr4_0149_M9_ERNG_FL_NG_Htm1p_Pdi1P complex ER demanosylation
   2 H2O + PAS_chr4_0149_M9_misf_G2 => 2 D-Mannose + PAS_chr4_0149_M9_misf_G3  (endoplasmic reticulum)

14356. PAS chr4 0149 M9 GPImisfoldII
   PAS_chr4_0149_M9_misf_G3 => PAS_chr4_0149_M9_misf_G4  (endoplasmic reticulum)

14357. PAS chr4 0149 M9 sec Ubc6p Ubc7p Hrd1p Hrd3p Der1p complex
   PAS_chr4_0149_M9_misf_G4 => PAS_chr4_0149_M9_misf_G5  (endoplasmic reticulum)

14358. PAS chr4 0149 M9 ERADM2 sec Ubc6p Ubc7p Doa10p complex
   PAS_chr4_0149_M9_misf_G4 => PAS_chr4_0149_M9_misf_G5  (endoplasmic reticulum)

14359. PAS chr4 0149 M9 cycle accumulation
   PAS_chr4_0149_M9_misf => PAS_chr4_0149_M9_misf2  (endoplasmic reticulum)

14360. PAS chr4 0149 M9 cycle accumulation sec acc kar2p complex
   70 ATP + 70 H2O + PAS_chr4_0149_M9_misf2 => 70 ADP + 70 Phosphate + 70 H+ + PAS_chr4_0149_M9_misfolding_acc  (endoplasmic reticulum)

14361. PAS_chr4_0150 folding into c
   PAS_chr4_0150_peptide => PAS_chr4_0150_folding  (cytoplasm)

14362. PAS_chr4_0150 Misfolding
   PAS_chr4_0150_folding => PAS_chr4_0150_misfolding  (cytoplasm)

14363. PAS_chr4_0150 Misfolding
   PAS_chr4_0150_misfolding => PAS_chr4_0150_subunit  (cytoplasm)

14364. r_PAS_chr4_0150_subunit_degradation
   674 H2O + 674 ATP + PAS_chr4_0150_subunit => 674 H+ + 674 Phosphate + 12 L-Glutamine + 34 L-Glutamate + 674 ADP + 12 L-Methionine + 40 L-Serine + 41 L-Alanine + 31 L-Aspartate + 29 Glycine + 20 L-Asparagine + 22 L-Arginine + 3 L-Tryptophan + 14 L-Phenylalanine + 35 L-Lysine + 14 L-Tyrosine + 37 L-Threonine + 6 L-Cysteine + 44 L-Leucine + 14 L-Histidine + 48 L-Valine + 19 L-Proline + 45 L-Isoleucine  (cytoplasm)

14365. PAS_chr4_0153 signal peptide recognition
   PAS_chr4_0153_peptide => PAS_chr4_0153_translocate_1  (cytoplasm)

14366. PAS_chr4_0153 signal peptide recognition
   PAS_chr4_0153_translocate_1 => PAS_chr4_0153_translocate_2  (cytoplasm)

14367. Biding of PAS_chr4_0153-SRPC-SRC to the translocator SEC61C SRCPC and SRC dissociation
   2 H2O + 2 GTP + PAS_chr4_0153_translocate_2 => H+ + 2 Phosphate + 2 GDP + PAS_chr4_0153_translocate_3  (cytoplasm)

14368. Biding of PAS_chr4_0153-SRPC-SRC to the translocator SEC61C alternative SRCPC and SRC dissociation
   2 H2O + 2 GTP + PAS_chr4_0153_translocate_2 => H+ + 2 Phosphate + 2 GDP + PAS_chr4_0153_translocate_3  (cytoplasm)

14369. PAS_chr4_0167 folding into c
   PAS_chr4_0167_peptide => PAS_chr4_0167_folding  (cytoplasm)

14370. PAS_chr4_0167 Misfolding
   PAS_chr4_0167_folding => PAS_chr4_0167_misfolding  (cytoplasm)

14371. PAS_chr4_0167 Misfolding
   PAS_chr4_0167_misfolding => PAS_chr4_0167_subunit  (cytoplasm)

14372. r_PAS_chr4_0167_subunit_degradation
   1574 H2O + 1574 ATP + PAS_chr4_0167_subunit => 1574 H+ + 1574 Phosphate + 37 L-Glutamine + 93 L-Glutamate + 1574 ADP + 21 L-Methionine + 132 L-Serine + 65 L-Alanine + 72 L-Aspartate + 71 Glycine + 49 L-Asparagine + 62 L-Arginine + 16 L-Tryptophan + 58 L-Phenylalanine + 83 L-Lysine + 42 L-Tyrosine + 71 L-Threonine + 11 L-Cysteine + 105 L-Leucine + 25 L-Histidine + 75 L-Valine + 53 L-Proline + 71 L-Isoleucine  (cytoplasm)

14373. PAS_chr4_0173 folding into c
   PAS_chr4_0173_peptide => PAS_chr4_0173_folding  (cytoplasm)

14374. PAS_chr4_0173 Misfolding
   PAS_chr4_0173_folding => PAS_chr4_0173_misfolding  (cytoplasm)

14375. PAS_chr4_0173 Misfolding
   PAS_chr4_0173_misfolding => PAS_chr4_0173_subunit  (cytoplasm)

14376. r_PAS_chr4_0173_subunit_degradation
   2381 H2O + 2381 ATP + PAS_chr4_0173_subunit => 2381 H+ + 2381 Phosphate + 65 L-Glutamine + 118 L-Glutamate + 2381 ADP + 32 L-Methionine + 125 L-Serine + 141 L-Alanine + 111 L-Aspartate + 149 Glycine + 66 L-Asparagine + 66 L-Arginine + 25 L-Tryptophan + 74 L-Phenylalanine + 127 L-Lysine + 63 L-Tyrosine + 92 L-Threonine + 23 L-Cysteine + 154 L-Leucine + 31 L-Histidine + 161 L-Valine + 106 L-Proline + 104 L-Isoleucine  (cytoplasm)

14377. PAS_chr4_0191 folding into c
   PAS_chr4_0191_peptide => PAS_chr4_0191_folding  (cytoplasm)

14378. PAS_chr4_0191 Misfolding
   PAS_chr4_0191_folding => PAS_chr4_0191_misfolding  (cytoplasm)

14379. PAS_chr4_0191 Misfolding
   PAS_chr4_0191_misfolding => PAS_chr4_0191_subunit  (cytoplasm)

14380. r_PAS_chr4_0191_subunit_degradation
   755 H2O + 755 ATP + PAS_chr4_0191_subunit => 755 H+ + 755 Phosphate + 18 L-Glutamine + 31 L-Glutamate + 755 ADP + 16 L-Methionine + 26 L-Serine + 40 L-Alanine + 43 L-Aspartate + 31 Glycine + 27 L-Asparagine + 26 L-Arginine + 9 L-Tryptophan + 19 L-Phenylalanine + 41 L-Lysine + 22 L-Tyrosine + 39 L-Threonine + 6 L-Cysteine + 58 L-Leucine + 16 L-Histidine + 42 L-Valine + 36 L-Proline + 36 L-Isoleucine  (cytoplasm)

14381. PAS_chr4_0196 folding into c
   PAS_chr4_0196_peptide => PAS_chr4_0196_folding  (cytoplasm)

14382. PAS_chr4_0196 Misfolding
   PAS_chr4_0196_folding => PAS_chr4_0196_misfolding  (cytoplasm)

14383. PAS_chr4_0196 Misfolding
   PAS_chr4_0196_misfolding => PAS_chr4_0196_subunit  (cytoplasm)

14384. r_PAS_chr4_0196_subunit_degradation
   664 H2O + 664 ATP + PAS_chr4_0196_subunit => 664 H+ + 664 Phosphate + 16 L-Glutamine + 37 L-Glutamate + 664 ADP + 8 L-Methionine + 47 L-Serine + 28 L-Alanine + 29 L-Aspartate + 31 Glycine + 30 L-Asparagine + 23 L-Arginine + 8 L-Tryptophan + 26 L-Phenylalanine + 36 L-Lysine + 12 L-Tyrosine + 32 L-Threonine + 2 L-Cysteine + 47 L-Leucine + 13 L-Histidine + 34 L-Valine + 21 L-Proline + 32 L-Isoleucine  (cytoplasm)

14385. PAS_chr4_0197 folding into c
   PAS_chr4_0197_peptide => PAS_chr4_0197_folding  (cytoplasm)

14386. PAS_chr4_0197 Misfolding
   PAS_chr4_0197_folding => PAS_chr4_0197_misfolding  (cytoplasm)

14387. PAS_chr4_0197 Misfolding
   PAS_chr4_0197_misfolding => PAS_chr4_0197_subunit  (cytoplasm)

14388. r_PAS_chr4_0197_subunit_degradation
   520 H2O + 520 ATP + PAS_chr4_0197_subunit => 520 H+ + 520 Phosphate + 9 L-Glutamine + 36 L-Glutamate + 520 ADP + 13 L-Methionine + 25 L-Serine + 37 L-Alanine + 30 L-Aspartate + 13 Glycine + 24 L-Asparagine + 13 L-Arginine + 6 L-Tryptophan + 31 L-Phenylalanine + 34 L-Lysine + 9 L-Tyrosine + 14 L-Threonine + 6 L-Cysteine + 38 L-Leucine + 9 L-Histidine + 23 L-Valine + 10 L-Proline + 21 L-Isoleucine  (cytoplasm)

14389. PAS_chr4_0198_Post_translation_PSTA_sec_RAC_complex
   PAS_chr4_0198_peptide => PAS_chr4_0198_translocate_1  (cytoplasm)

14390. PAS_chr4_0198_Post_translation_PSTA_sec_Ssa1_Ydj1_Snl1_complex
   H2O + ATP + PAS_chr4_0198_translocate_1 => H+ + Phosphate + ADP + PAS_chr4_0198_translocate_2  (cytoplasm)

14391. PAS_chr4_0198_Post_translation_PSTA_sec_SEC61SEC63C_complex
   PAS_chr4_0198_translocate_2 => PAS_chr4_0198_translocate_3  (cytoplasm)

14392. PAS_chr4_0198_ERNG_NG_OSTC_complex ER N-glycosylation
   (Glc)3(GlcNAc)2(Man)9(PP-Dol)1 + PAS_chr4_0198 => Dolichyl phosphate + PAS_chr4_0198_G3M9  (endoplasmic reticulum)

14393. PAS_chr4_0198_ERNG_FLI_NG_Cwh41p_complex ER Glycan trimming I
   H2O + PAS_chr4_0198_G3M9 => D-Glucose + PAS_chr4_0198_G2M9  (endoplasmic reticulum)

14394. PAS_chr4_0198_ERNG_FLII_NG_Rot2p_complex ER Glycan trimming II
   H2O + PAS_chr4_0198_G2M9 => D-Glucose + PAS_chr4_0198_G1M9  (endoplasmic reticulum)

14395. PAS_chr4_0198_ERNG_FLIII_NG_Rot2p_complex ER Glycan trimming III
   H2O + PAS_chr4_0198_G1M9 => D-Glucose + PAS_chr4_0198_M9  (endoplasmic reticulum)

14396. PAS_chr4_0198_ERNG_FLIV_NG_Mns1p_complex ER demanosylation I
   H2O + PAS_chr4_0198_M9 => D-Mannose + PAS_chr4_0198_M8  (endoplasmic reticulum)

14397. PAS_chr4_0198_M8_s_COPII_normal_ERGL1A_sec_Sec12p_Sar1p_Sec23p_Sec24p_Erv29p_Bet1p_Bos1p_complex Pre budding complex forming for soluble proteins
   H2O + GTP + PAS_chr4_0198_M8 => Phosphate + H+ + GDP + PAS_chr4_0198_M8_COP_coated  (endoplasmic reticulum)

14398. PAS_chr4_0198_M8_s_COPII_normal_ERGL1A_sec_Sec12p_Sar1p_Shl23p_Lst1p_Erv29p_Bet1p_Bos1p_complex Pre budding complex forming for soluble proteins
   H2O + GTP + PAS_chr4_0198_M8 => Phosphate + H+ + GDP + PAS_chr4_0198_M8_COP_coated  (endoplasmic reticulum)

14399. PAS chr4 0198 M9 ERAD misfold sec Kar2p complex
   5 ATP + 5 H2O + PAS_chr4_0198_M9 => 5 ADP + 5 Phosphate + 5 H+ + PAS_chr4_0198_M9_misf  (endoplasmic reticulum)

14400. PAS chr4 0198 M9 ERAD2B
   PAS_chr4_0198_M9_misf => PAS_chr4_0198_M9_misf_G1  (endoplasmic reticulum)

14401. PAS_chr4_0198_M9_ER demanosylation_s_ERAD3A_sec_Mns1p_complex
   H2O + PAS_chr4_0198_M9_misf_G1 => D-Mannose + PAS_chr4_0198_M9_misf_G2  (endoplasmic reticulum)

14402. PAS_chr4_0198_M9_ERNG_FL_NG_Htm1p_Pdi1P complex ER demanosylation
   H2O + PAS_chr4_0198_M9_misf_G2 => D-Mannose + PAS_chr4_0198_M9_misf_G3  (endoplasmic reticulum)

14403. PAS chr4 0198 M9 GPImisfoldII
   PAS_chr4_0198_M9_misf_G3 => PAS_chr4_0198_M9_misf_G4  (endoplasmic reticulum)

14404. PAS_chr4_0198_M9_Survaliancecplx formation of misfoled protein_Yos9p_Hrd3p_Hrd1p_Usa1p_Der1p
   PAS_chr4_0198_M9_misf_G4 => PAS_chr4_0198_M9_misf_G5  (endoplasmic reticulum)

14405. PAS chr4 0198 M9 cycle accumulation
   PAS_chr4_0198_M9_misf => PAS_chr4_0198_M9_misf2  (endoplasmic reticulum)

14406. PAS chr4 0198 M9 cycle accumulation sec acc kar2p complex
   50 ATP + 50 H2O + PAS_chr4_0198_M9_misf2 => 50 ADP + 50 Phosphate + 50 H+ + PAS_chr4_0198_M9_misfolding_acc  (endoplasmic reticulum)

14407. PAS_chr4_0212 folding into c
   PAS_chr4_0212_peptide => PAS_chr4_0212_folding  (cytoplasm)

14408. PAS_chr4_0212 Misfolding
   PAS_chr4_0212_folding => PAS_chr4_0212_misfolding  (cytoplasm)

14409. PAS_chr4_0212 Misfolding
   PAS_chr4_0212_misfolding => PAS_chr4_0212_subunit  (cytoplasm)

14410. r_PAS_chr4_0212_subunit_degradation
   282 H2O + 282 ATP + PAS_chr4_0212_subunit => 282 H+ + 282 Phosphate + 3 L-Glutamine + 17 L-Glutamate + 282 ADP + 2 L-Methionine + 15 L-Serine + 20 L-Alanine + 13 L-Aspartate + 19 Glycine + 11 L-Asparagine + 9 L-Arginine + L-Tryptophan + 11 L-Phenylalanine + 20 L-Lysine + 6 L-Tyrosine + 6 L-Threonine + 20 L-Leucine + L-Histidine + 26 L-Valine + 6 L-Proline + 12 L-Isoleucine  (cytoplasm)

14411. PAS_chr4_0226 folding into c
   PAS_chr4_0226_peptide => PAS_chr4_0226_folding  (cytoplasm)

14412. PAS_chr4_0226 Misfolding
   PAS_chr4_0226_folding => PAS_chr4_0226_misfolding  (cytoplasm)

14413. PAS_chr4_0226 Misfolding
   PAS_chr4_0226_misfolding => PAS_chr4_0226_subunit  (cytoplasm)

14414. r_PAS_chr4_0226_subunit_degradation
   512 H2O + 512 ATP + PAS_chr4_0226_subunit => 512 H+ + 512 Phosphate + 16 L-Glutamine + 35 L-Glutamate + 512 ADP + 6 L-Methionine + 16 L-Serine + 31 L-Alanine + 21 L-Aspartate + 28 Glycine + 16 L-Asparagine + 18 L-Arginine + 3 L-Tryptophan + 13 L-Phenylalanine + 38 L-Lysine + 10 L-Tyrosine + 17 L-Threonine + 3 L-Cysteine + 35 L-Leucine + 6 L-Histidine + 28 L-Valine + 20 L-Proline + 35 L-Isoleucine  (cytoplasm)

14415. PAS_chr4_0233 folding into c
   PAS_chr4_0233_peptide => PAS_chr4_0233_folding  (cytoplasm)

14416. PAS_chr4_0233 Misfolding
   PAS_chr4_0233_folding => PAS_chr4_0233_misfolding  (cytoplasm)

14417. PAS_chr4_0233 Misfolding
   PAS_chr4_0233_misfolding => PAS_chr4_0233_subunit  (cytoplasm)

14418. r_PAS_chr4_0233_subunit_degradation
   925 H2O + 925 ATP + PAS_chr4_0233_subunit => 925 H+ + 925 Phosphate + 26 L-Glutamine + 46 L-Glutamate + 925 ADP + 17 L-Methionine + 52 L-Serine + 41 L-Alanine + 42 L-Aspartate + 44 Glycine + 29 L-Asparagine + 42 L-Arginine + 11 L-Tryptophan + 28 L-Phenylalanine + 30 L-Lysine + 28 L-Tyrosine + 46 L-Threonine + 16 L-Cysteine + 71 L-Leucine + 17 L-Histidine + 46 L-Valine + 33 L-Proline + 48 L-Isoleucine  (cytoplasm)

14419. PAS_chr4_0247 folding into c
   PAS_chr4_0247_peptide => PAS_chr4_0247_folding  (cytoplasm)

14420. PAS_chr4_0247 Misfolding
   PAS_chr4_0247_folding => PAS_chr4_0247_misfolding  (cytoplasm)

14421. PAS_chr4_0247 Misfolding
   PAS_chr4_0247_misfolding => PAS_chr4_0247_subunit  (cytoplasm)

14422. r_PAS_chr4_0247_subunit_degradation
   274 H2O + 274 ATP + PAS_chr4_0247_subunit => 274 H+ + 274 Phosphate + 11 L-Glutamine + 12 L-Glutamate + 274 ADP + 6 L-Methionine + 20 L-Serine + 6 L-Alanine + 12 L-Aspartate + 15 Glycine + 7 L-Asparagine + 11 L-Arginine + 6 L-Phenylalanine + 14 L-Lysine + 11 L-Tyrosine + 6 L-Threonine + 2 L-Cysteine + 28 L-Leucine + 5 L-Histidine + 11 L-Valine + 12 L-Proline + 17 L-Isoleucine  (cytoplasm)

14423. PAS_chr4_0254_Post_translation_PSTA_sec_RAC_complex
   PAS_chr4_0254_peptide => PAS_chr4_0254_translocate_1  (cytoplasm)

14424. PAS_chr4_0254_Post_translation_PSTA_sec_Ssa1_Ydj1_Snl1_complex
   H2O + ATP + PAS_chr4_0254_translocate_1 => H+ + Phosphate + ADP + PAS_chr4_0254_translocate_2  (cytoplasm)

14425. PAS_chr4_0254_Post_translation_PSTA_sec_SEC61SEC63C_complex
   PAS_chr4_0254_translocate_2 => PAS_chr4_0254_translocate_3  (cytoplasm)

14426. PAS_chr4_0254_ERNG_NG_OSTC_complex ER N-glycosylation
   2 (Glc)3(GlcNAc)2(Man)9(PP-Dol)1 + PAS_chr4_0254 => 2 Dolichyl phosphate + PAS_chr4_0254_G3M9  (endoplasmic reticulum)

14427. PAS_chr4_0254_ERNG_FLI_NG_Cwh41p_complex ER Glycan trimming I
   2 H2O + PAS_chr4_0254_G3M9 => 2 D-Glucose + PAS_chr4_0254_G2M9  (endoplasmic reticulum)

14428. PAS_chr4_0254_ERNG_FLII_NG_Rot2p_complex ER Glycan trimming II
   2 H2O + PAS_chr4_0254_G2M9 => 2 D-Glucose + PAS_chr4_0254_G1M9  (endoplasmic reticulum)

14429. PAS_chr4_0254_ERNG_FLIII_NG_Rot2p_complex ER Glycan trimming III
   2 H2O + PAS_chr4_0254_G1M9 => 2 D-Glucose + PAS_chr4_0254_M9  (endoplasmic reticulum)

14430. PAS_chr4_0254_ERNG_FLIV_NG_Mns1p_complex ER demanosylation I
   2 H2O + PAS_chr4_0254_M9 => 2 D-Mannose + PAS_chr4_0254_M8  (endoplasmic reticulum)

14431. PAS_chr4_0254_M8_COPII_TransM_ERGL1B_sec_Sec12p_Sar1p_Sec23p_Sec24p_Bet1p_Bos1p_complex Pre budding complex forming for soluble proteins
   H2O + GTP + PAS_chr4_0254_M8 => Phosphate + H+ + GDP + PAS_chr4_0254_M8_COP_coated  (endoplasmic reticulum)

14432. PAS_chr4_0254_M8_COPII_TransM_ERGL1B_sec_Sec12p_Sar1p_Shl23p_Lst1p_Bet1p_Bos1p_complex Pre budding complex forming for soluble proteins
   H2O + GTP + PAS_chr4_0254_M8 => Phosphate + H+ + GDP + PAS_chr4_0254_M8_COP_coated  (endoplasmic reticulum)

14433. PAS chr4 0254 M9 ERAD misfold sec Kar2p complex
   16 ATP + 16 H2O + PAS_chr4_0254_M9 => 16 ADP + 16 Phosphate + 16 H+ + PAS_chr4_0254_M9_misf  (endoplasmic reticulum)

14434. PAS chr4 0254 M9 ERAD2B
   PAS_chr4_0254_M9_misf => PAS_chr4_0254_M9_misf_G1  (endoplasmic reticulum)

14435. PAS_chr4_0254_M9_ER demanosylation_s_ERAD3A_sec_Mns1p_complex
   2 H2O + PAS_chr4_0254_M9_misf_G1 => 2 D-Mannose + PAS_chr4_0254_M9_misf_G2  (endoplasmic reticulum)

14436. PAS_chr4_0254_M9_ERNG_FL_NG_Htm1p_Pdi1P complex ER demanosylation
   2 H2O + PAS_chr4_0254_M9_misf_G2 => 2 D-Mannose + PAS_chr4_0254_M9_misf_G3  (endoplasmic reticulum)

14437. PAS chr4 0254 M9 GPImisfoldII
   PAS_chr4_0254_M9_misf_G3 => PAS_chr4_0254_M9_misf_G4  (endoplasmic reticulum)

14438. PAS chr4 0254 M9 sec Ubc6p Ubc7p Hrd1p Hrd3p Der1p complex
   PAS_chr4_0254_M9_misf_G4 => PAS_chr4_0254_M9_misf_G5  (endoplasmic reticulum)

14439. PAS chr4 0254 M9 ERADM2 sec Ubc6p Ubc7p Doa10p complex
   PAS_chr4_0254_M9_misf_G4 => PAS_chr4_0254_M9_misf_G5  (endoplasmic reticulum)

14440. PAS chr4 0254 M9 cycle accumulation
   PAS_chr4_0254_M9_misf => PAS_chr4_0254_M9_misf2  (endoplasmic reticulum)

14441. PAS chr4 0254 M9 cycle accumulation sec acc kar2p complex
   160 ATP + 160 H2O + PAS_chr4_0254_M9_misf2 => 160 ADP + 160 Phosphate + 160 H+ + PAS_chr4_0254_M9_misfolding_acc  (endoplasmic reticulum)

14442. PAS_chr4_0255 folding into c
   PAS_chr4_0255_peptide => PAS_chr4_0255_folding  (cytoplasm)

14443. PAS_chr4_0255 Misfolding
   PAS_chr4_0255_folding => PAS_chr4_0255_misfolding  (cytoplasm)

14444. PAS_chr4_0255 Misfolding
   PAS_chr4_0255_misfolding => PAS_chr4_0255_subunit  (cytoplasm)

14445. r_PAS_chr4_0255_subunit_degradation
   148 H2O + 148 ATP + PAS_chr4_0255_subunit => 148 H+ + 148 Phosphate + 4 L-Glutamine + 16 L-Glutamate + 148 ADP + 2 L-Methionine + 6 L-Serine + 12 L-Alanine + 8 L-Aspartate + 3 Glycine + 6 L-Asparagine + 5 L-Arginine + L-Tryptophan + 3 L-Phenylalanine + 16 L-Lysine + L-Tyrosine + 4 L-Threonine + 12 L-Leucine + 4 L-Histidine + 6 L-Valine + 2 L-Proline + 4 L-Isoleucine  (cytoplasm)

14446. PAS_chr4_0259_Post_translation_PSTA_sec_RAC_complex
   PAS_chr4_0259_peptide => PAS_chr4_0259_translocate_1  (cytoplasm)